Pentose and glucuronate interconversions in Silanimonas lenta DSM 16282
Subsystem of AGORA 1.03 Silanimonas lenta DSM 16282, a genome-scale metabolic model of Silanimonas lenta DSM 16282. It holds 4 reactions and 5 genes.

- D-ribulose 5-phosphate(2-) ⇌ D-Arabinose 5-phosphate in the cytosol. arabinose-5-phosphate isomerase (EC 5.3.1.13), encoded by g.207277.CDS.2331.
- D-ribose ⇌ D-ribulose in the cytosol. D ribose aldose ketose isomerase, encoded by g.207277.CDS.1001.
- H2O + 2 NAD+ + UDPglucose ⇌ 3 H+ + 2 NADH + UDP-D-glucuronate in the cytosol. UDPglucoseNAD+ oxidoreductase, encoded by g.207277.CDS.627 or g.207277.CDS.78.
- aldehydo-D-xylose ⇌ D-xylulose in the cytosol. xylose isomerase (EC 5.3.1.5), encoded by g.207277.CDS.1163.